Transport of unknown mechanism in an organism or community that the file does not name
Subsystem of SRR9220458.asm1 (Gibbons-Lab/2021_microbiome_course_data), a genome-scale metabolic model of an organism or community that the file does not name. It holds 6 reactions.
The model file names no subsystems; reactions are grouped by the subsystem or pathway that their identifiers have in BiGG, VMH, KEGG or MetaCyc, so a group may be only a fragment of its pathway.

- Acetamide [extracellular space] => Acetamide [cytosol]. Acetamide transport, extracellular, no gene assigned.
- Biotin [cytosol] <=> Biotin [extracellular space]. Release of biotin across the basolatral membrane, no gene assigned.
- 2,3-diaminopropionate [extracellular space] => 2,3-diaminopropionate [cytosol]. D23APt, no gene assigned.
- Hydroxylamine [extracellular space] => Hydroxylamine [cytosol]. HAMt, no gene assigned.
- Isobutanol [cytosol] => Isobutanol [extracellular space]. IBTOLt, no gene assigned.
- Thiamin [extracellular space] <=> Thiamin [cytosol]. Thiamine transprot (passive - red blood cell), no gene assigned.